One subsystem of iNcer (maureencarey/paradigm), a genome-scale metabolic model of an organism or community that the file does not name: 3 reactions and 1 gene.
The model file names no subsystems; reactions are grouped by the subsystem or pathway that their identifiers have in BiGG, VMH, KEGG or MetaCyc, so a group may be only a fragment of its pathway.

1. Selenite:ferredoxin oxidoreductase, cytosol, EC 1.8.7.1
   6 Reduced ferredoxin + Selenite → 6 Oxidized ferredoxin + 3 H2O + 6 H+ + Selenide  (cytoplasm)
   KEGG R03600; MetaNetX MNXR104324

2. Selenophosphate synthase, EC 2.7.9.3
   ATP + H2O + Selenide → AMP + Phosphate + Selenophosphate  (cytoplasm)
   Genes: AAJ76_2900026271
   Rhea 18739, 18740; KEGG R03595; MetaNetX MNXR104322

3. Selenophosphate synthase, EC 2.7.9.3
   ATP + H2O + Selenide → AMP + 2 H+ + Phosphate + Selenophosphate  (cytoplasm)
   Genes: AAJ76_2900026271
   Rhea 18739, 18740; KEGG R03595; MetaNetX MNXR104322

Subsystem: Selenoamino acid metabolism